A KEGG organism pathway
Organism: Candidatus Methanoliparum sp. LAM-1 (Prokaryotes > Archaea > Methanobacteriota > Methanoliparum)
Projected from a reference pathway through KEGG orthologs, so not all of it need apply to this organism.

[Reactions]
  Nitrogen => Ammonia. 16 ATP + Nitrogen + 8 Reduced ferredoxin + 8 H+ + 16 H2O <=> 16 Orthophosphate + 16 ADP + 8 Oxidized ferredoxin + 2 Ammonia + Hydrogen (R05185, EC 1.18.6.1). Catalysed by nitrogenase iron protein NifH: MTLP_05670.

The pathway described above: Nitrogen cycle - Candidatus Methanoliparum sp. LAM-1
KEGG pathway melu01310
Class: Pathway map
